Path2Models BMID000000141662: Carbon fixation pathways in prokaryotes
Organism: Lactococcus lactis subsp. lactis (strain KF147)
17 reactions and 27 genes.
The model assigns no subsystems; reactions are grouped by the KEGG pathway of their KEGG reaction, so a group may be only a fragment of its pathway. Arrows are two-way because the pipeline did not curate directions.

1. isocitrate hydro-lyase (cis-aconitate-forming), EC 4.2.1.3
   H2O + cis-aconitate(3-) ⇌ isocitrate(3-)  (intracellular)
   Genes: LLKF_0647

2. Isocitrate:NADP+ oxidoreductase (decarboxylating), EC 1.1.1.42
   CO(2) + 2-oxoglutarate + NADPH ⇌ NADP(+) + isocitrate(3-)  (intracellular)
   Genes: LLKF_0648

3. 5,10-methylenetetrahydrofolate:NADP+ oxidoreductase, EC 1.5.1.5
   (6R)-5,10-methylenetetrahydrofolate + NADP(+) ⇌ (6R)-5,10-methenyltetrahydrofolate + NADPH  (intracellular)
   Genes: LLKF_0872

4. 5,10-Methenyltetrahydrofolate 5-hydrolase (decyclizing), EC 3.5.4.9, 6.3.4.3
   H2O + (6R)-5,10-methenyltetrahydrofolate ⇌ H(+) + 10-formyltetrahydrofolate(2-)  (intracellular)
   Genes: LLKF_0872

5. Formate:tetrahydrofolate ligase (ADP-forming), EC 3.5.4.9, 6.3.4.3
   ATP + formate + (6S)-5,6,7,8-tetrahydrofolate ⇌ 10-formyltetrahydrofolate(2-) + ADP + phosphate  (intracellular)
   Genes: LLKF_0963 or LLKF_1637 or LLKF_1642 or LLKF_2264

6. citrate hydro-lyase (cis-aconitate-forming), EC 4.2.1.3, 4.2.1.4
   H2O + cis-aconitate(3-) ⇌ citrate  (intracellular)
   Genes: LLKF_0647

7. acetyl-CoA:oxaloacetate C-acetyltransferase [(pro-S)-carboxymethyl-forming, ADP-phosphorylating], EC 2.3.3.8, 4.1.3.6
   CoA + citrate + ATP ⇌ acetyl-CoA(4-) + oxaloacetate + ADP + phosphate  (intracellular)
   Genes: LLKF_0646

8. Acetyl-CoA:acetyl-CoA C-acetyltransferase, EC 2.3.1.16, 2.3.1.9
   CoA + acetoacetyl-CoA(4-) ⇌ 2 acetyl-CoA(4-)  (intracellular)
   Genes: LLKF_1695 or LLKF_1956

9. acetyl-CoA:phosphate acetyltransferase, EC 2.3.1.8
   CoA + acetyl phosphate(2-) ⇌ acetyl-CoA(4-) + phosphate  (intracellular)
   Genes: LLKF_1817

10. Acetyl-CoA:carbon-dioxide ligase (ADP-forming), EC 6.4.1.2
   H(+) + malonyl-CoA(5-) + ADP + phosphate ⇌ acetyl-CoA(4-) + ATP + bicarbonate  (intracellular)
   Genes: LLKF_0796 or LLKF_0798 or LLKF_0799 or LLKF_0800

11. Pyruvate:carbon-dioxide ligase (ADP-forming), EC 6.4.1.1
   pyruvate + ATP + bicarbonate ⇌ H(+) + oxaloacetate + ADP + phosphate  (intracellular)
   Genes: LLKF_0645

12. pyruvate:ferredoxin 2-oxidoreductase (CoA-acetylating), EC 1.2.7.-, 1.2.7.1
   H(+) + CO(2) + reduced ferredoxin + acetyl-CoA(4-) ⇌ CoA + oxidized ferredoxin + pyruvate  (intracellular)
   Genes: LLKF_0035 or LLKF_0036 or LLKF_0037 or LLKF_0038 or LLKF_0640 or LLKF_0474

13. 2-oxoglutarate:ferredoxin oxidoreductase (decarboxylating), EC 1.2.7.3
   2 H(+) + CO(2) + 2 reduced ferredoxin + succinyl-CoA(5-) ⇌ CoA + 2 oxidized ferredoxin + 2-oxoglutarate  (intracellular)
   Genes: LLKF_0035

14. ATP:pyruvate,water phosphotransferase, EC 2.7.9.2
   H2O + pyruvate + ATP ⇌ 2 H(+) + AMP + phosphoenolpyruvate + phosphate  (intracellular)
   Genes: LLKF_1423

15. ATP:acetate phosphotransferase, EC 2.7.2.1, 2.7.2.15
   acetyl phosphate(2-) + ADP ⇌ acetate + ATP  (intracellular)
   Genes: LLKF_2198 or LLKF_2199

16. Succinate:(acceptor) oxidoreductase, EC 1.3.5.1, 1.3.99.1
   H(+) + succinate(2-) + FAD ⇌ H(+) + FADH2 + fumarate(2-)  (intracellular)
   Genes: LLKF_1150

17. 5-methyltetrahydrofolate:NAD+ oxidoreductase, EC 1.5.1.20
   H(+) + NADH(2-) + (6R)-5,10-methylenetetrahydrofolate ⇌ 5-methyltetrahydrofolate(2-) + NAD(+)  (intracellular)
   Genes: LLKF_1319

Genes: LLKF_0647, LLKF_0645, LLKF_1695, LLKF_1956, LLKF_1817, LLKF_2198, LLKF_2199, LLKF_0648, LLKF_0796, LLKF_0798, LLKF_0799, LLKF_0800, LLKF_1150, LLKF_1319, LLKF_0872, LLKF_0963, LLKF_1637, LLKF_1642, LLKF_2264, LLKF_0035, LLKF_0036, LLKF_0037, LLKF_0038, LLKF_0640, LLKF_0474, LLKF_0646, LLKF_1423